2702.473 (emmamglass/bacterialvaginosis_interactions): Thiamine metabolism
Organism: Gardnerella vaginalis
7 reactions and 5 genes.
The model file names no subsystems; reactions are grouped by the subsystem or pathway that their identifiers have in BiGG, VMH, KEGG or MetaCyc, so a group may be only a fragment of its pathway.
The model names genes by KEGG entries, such as gva:HMPREF0424_1159. These are probably homologs, not this organism's own genes.

reaction | equation | compartment | EC | gene rule | PMID
rxn28046_c: Hydroxymethylpyrimidine Kinase (Phosphorylating) | Toxopyrimidine + ATP <=> ADP + H+ + 4-Amino-5-phosphomethyl-2-methylpyrimidine | cytosol | 2.7.1.49 | gva:HMPREF0424_1159 | -
rxn28109_c: Hydroxymethylpyrimidine Phosphokinase | 4-Amino-5-phosphomethyl-2-methylpyrimidine + ATP <=> 4-Amino-2-methyl-5-diphosphomethylpyrimidine + ADP | cytosol | 2.7.4.7 | gva:HMPREF0424_1159 | -
rxn07295_c: glycine oxidase | Glycine => Iminoglycine + 2 H+ | cytosol | 1.4.3.19 | gva:HMPREF0424_1286 | -
rxn31983_c: Hydroxyethylthiazole Kinase | 4-Methyl-5--2-hydroxyethyl-thiazole + ATP <=> 4-Methyl-5--2-phosphoethyl-thiazole + ADP + H+ | cytosol | 2.7.1.50 | gva:HMPREF0424_1158 | -
rxn32226_c: Thiamine Pyrophosphokinase | Thiamin + ATP <=> AMP + TPP + H+ | cytosol | 2.7.6.2 | gva:HMPREF0424_0473 | -
rxn31790_c: Thiamin Diphosphate Phosphohydrolase | H2O + TPP <=> Phosphate + H+ + Thiamine phosphate | cytosol | 3.6.1.15 | psuu:Psuf_007680 | -
rxn33098_c: Rxnqt-4191.D | Thiamine phosphate + H2O => Phosphate + H+ + Thiamin | cytosol | 3.1.3.-, 3.1.3.100, 3.1.3.2 | psuu:Psuf_007680 | -

Genes: gva:HMPREF0424_1159, gva:HMPREF0424_1286, gva:HMPREF0424_1158, gva:HMPREF0424_0473, psuu:Psuf_007680